Shewanella_sp__S7_bc7__testmultiplegenomes_RAST_fbamodel_SEED_model (TheMEMOLab/SalmonMicrobialGenomeAtlas_SMGA): Fatty acid biosynthesis
Organism: Shewanella sp. S7
34 reactions and 23 genes.
The model file names no subsystems; reactions are grouped by the subsystem or pathway that their identifiers have in BiGG, VMH, KEGG or MetaCyc, so a group may be only a fragment of its pathway.

1. (3R)-3-Hydroxybutanoyl-[acyl-carrier-protein] hydro-lyase, EC 2.3.1.85, 2.3.1.86, 4.2.1.58
   (R)-3-Hydroxyoctanoyl-[acyl-carrier protein] <=> H2O + (2E)-Octenoyl-[acp]  (cytosol_0)
   Genes: Shewanella_sp._S7_bc7__testmultiplegenomes.RAST.CDS.4111 or Shewanella_sp._S7_bc7__testmultiplegenomes.RAST.CDS.723

2. Octanoyl acyl carrier protein malonyl CoA C acyltransferasedecarboxylating oxoacyl and enoyl reducing, EC 1.3.1.9, 2.3.1.86
   NADH + H+ + (2E)-Octenoyl-[acp] => NAD + Octanoyl-ACP  (cytosol_0)
   Genes: Shewanella_sp._S7_bc7__testmultiplegenomes.RAST.CDS.4257

3. (3R)-3-Hydroxybutanoyl-[acyl-carrier-protein] hydro-lyase, EC 4.2.1.58
   (R)-3-Hydroxybutanoyl-[acyl-carrier protein] <=> H2O + But-2-enoyl-[acyl-carrier protein]  (cytosol_0)
   Genes: Shewanella_sp._S7_bc7__testmultiplegenomes.RAST.CDS.4111 or Shewanella_sp._S7_bc7__testmultiplegenomes.RAST.CDS.723

4. Butyryl acyl carrier protein malonyl CoA C acyltransferasedecarboxylating oxoacyl and enoyl reducing, EC 1.3.1.9, 2.3.1.86
   NADH + 2 H+ + But-2-enoyl-[acyl-carrier protein] => NAD + Butyryl-ACP  (cytosol_0)
   Genes: Shewanella_sp._S7_bc7__testmultiplegenomes.RAST.CDS.4257

5. butyryl acyl carrier protein malonyl acyl carrier protein C acyltransferase decarboxylating, EC 2.3.1.179, 2.3.1.180, 2.3.1.41
   Butyryl-ACP + Malonyl-acyl-carrierprotein- => CO2 + 3-Oxohexanoyl-[acp] + ACP  (cytosol_0)
   Genes: Shewanella_sp._S7_bc7__testmultiplegenomes.RAST.CDS.817 or Shewanella_sp._S7_bc7__testmultiplegenomes.RAST.CDS.899 or Shewanella_sp._S7_bc7__testmultiplegenomes.RAST.CDS.2948 or Shewanella_sp._S7_bc7__testmultiplegenomes.RAST.CDS.4361 or Shewanella_sp._S7_bc7__testmultiplegenomes.RAST.CDS.2951 or Shewanella_sp._S7_bc7__testmultiplegenomes.RAST.CDS.2965

6. (3R)-3-Hydroxyhexanoyl-[acyl-carrier-protein]:NADP+ oxidoreductase, EC 1.1.1.100, 2.3.1.85, 2.3.1.86
   NADP + D-3-Hydroxyhexanoyl-[acp] <=> NADPH + 3-Oxohexanoyl-[acp]  (cytosol_0)
   Genes: Shewanella_sp._S7_bc7__testmultiplegenomes.RAST.CDS.2949 or Shewanella_sp._S7_bc7__testmultiplegenomes.RAST.CDS.4359

7. Acyl carrier protein acetyltransferase
   CoA + H+ + hexadecanoyl-acp <=> Palmitoyl-CoA + ACP  (cytosol_0)
   Genes: Shewanella_sp._S7_bc7__testmultiplegenomes.RAST.CDS.4358

8. Malonyl CoA acyl carrier protein S malonyltransferase, EC 2.3.1.39, 2.3.1.85, 2.3.1.86
   H+ + Malonyl-CoA + ACP <=> CoA + Malonyl-acyl-carrierprotein-  (cytosol_0)
   Genes: (Shewanella_sp._S7_bc7__testmultiplegenomes.RAST.CDS.4360 or Shewanella_sp._S7_bc7__testmultiplegenomes.RAST.CDS.2963 or Shewanella_sp._S7_bc7__testmultiplegenomes.RAST.CDS.2962) or Shewanella_sp._S7_bc7__testmultiplegenomes.RAST.CDS.4358

9. hexanoyl acyl carrier protein malonyl acyl carrier protein C acyltransferase decarboxylating, EC 2.3.1.179, 2.3.1.180, 2.3.1.41
   H+ + Hexanoyl-ACP + Malonyl-acyl-carrierprotein- => CO2 + 3-oxooctanoyl-acp + ACP  (cytosol_0)
   Genes: Shewanella_sp._S7_bc7__testmultiplegenomes.RAST.CDS.817 or Shewanella_sp._S7_bc7__testmultiplegenomes.RAST.CDS.899 or Shewanella_sp._S7_bc7__testmultiplegenomes.RAST.CDS.2948 or Shewanella_sp._S7_bc7__testmultiplegenomes.RAST.CDS.4361 or Shewanella_sp._S7_bc7__testmultiplegenomes.RAST.CDS.2951 or Shewanella_sp._S7_bc7__testmultiplegenomes.RAST.CDS.2965

10. (3R)-3-Hydroxyoctanoyl-[acyl-carrier-protein]:NADP+ oxidoreductase, EC 1.1.1.100, 2.3.1.85, 2.3.1.86
   NADP + (R)-3-Hydroxyoctanoyl-[acyl-carrier protein] <=> NADPH + H+ + 3-oxooctanoyl-acp  (cytosol_0)
   Genes: Shewanella_sp._S7_bc7__testmultiplegenomes.RAST.CDS.2949 or Shewanella_sp._S7_bc7__testmultiplegenomes.RAST.CDS.4359

11. acetyl-CoA:[acyl-carrier-protein] S-acetyltransferase, EC 2.3.1.179, 2.3.1.180, 2.3.1.38
   Acetyl-CoA + ACP <=> CoA + Acetyl-ACP  (cytosol_0)
   Genes: Shewanella_sp._S7_bc7__testmultiplegenomes.RAST.CDS.4360 or Shewanella_sp._S7_bc7__testmultiplegenomes.RAST.CDS.2962 or Shewanella_sp._S7_bc7__testmultiplegenomes.RAST.CDS.2963

12. Acyl acyl carrier protein malonyl acyl carrier protein C acyltransferase decarboxylating, EC 2.3.1.179, 2.3.1.180, 2.3.1.41
   Malonyl-acyl-carrierprotein- + Acetyl-ACP => CO2 + Acetoacetyl-ACP + ACP  (cytosol_0)
   Genes: Shewanella_sp._S7_bc7__testmultiplegenomes.RAST.CDS.817 or Shewanella_sp._S7_bc7__testmultiplegenomes.RAST.CDS.899 or Shewanella_sp._S7_bc7__testmultiplegenomes.RAST.CDS.2948 or Shewanella_sp._S7_bc7__testmultiplegenomes.RAST.CDS.4361 or Shewanella_sp._S7_bc7__testmultiplegenomes.RAST.CDS.2951 or Shewanella_sp._S7_bc7__testmultiplegenomes.RAST.CDS.2965

13. (3R)-3-Hydroxybutanoyl-[acyl-carrier protein]:NADP+ oxidoreductase, EC 1.1.1.100, 2.3.1.85, 2.3.1.86
   NADP + (R)-3-Hydroxybutanoyl-[acyl-carrier protein] <=> NADPH + Acetoacetyl-ACP  (cytosol_0)
   Genes: Shewanella_sp._S7_bc7__testmultiplegenomes.RAST.CDS.2949 or Shewanella_sp._S7_bc7__testmultiplegenomes.RAST.CDS.4359

14. FabH, EC 2.3.1.180
   Acetyl-CoA + Malonyl-acyl-carrierprotein- => CoA + CO2 + Acetoacetyl-ACP  (cytosol_0)
   Genes: Shewanella_sp._S7_bc7__testmultiplegenomes.RAST.CDS.802 or Shewanella_sp._S7_bc7__testmultiplegenomes.RAST.CDS.4357

15. Decanoyl acyl carrier protein malonyl acyl carrier protein C acyltransferase decarboxylating, EC 2.3.1.179, 2.3.1.180, 2.3.1.41
   Decanoyl-ACP + Malonyl-acyl-carrierprotein- => CO2 + 3-oxododecanoyl-acp + ACP  (cytosol_0)
   Genes: Shewanella_sp._S7_bc7__testmultiplegenomes.RAST.CDS.817 or Shewanella_sp._S7_bc7__testmultiplegenomes.RAST.CDS.899 or Shewanella_sp._S7_bc7__testmultiplegenomes.RAST.CDS.4361 or Shewanella_sp._S7_bc7__testmultiplegenomes.RAST.CDS.2951 or Shewanella_sp._S7_bc7__testmultiplegenomes.RAST.CDS.2965

16. (3R)-3-Hydroxydodecanoyl-[acyl-carrier-protein]:NADP+ oxidoreductase, EC 1.1.1.100, 2.3.1.85, 2.3.1.86
   NADP + D-3-Hydroxydodecanoyl-[acp] <=> NADPH + 3-oxododecanoyl-acp  (cytosol_0)
   Genes: Shewanella_sp._S7_bc7__testmultiplegenomes.RAST.CDS.4359

17. dodecanoyl acyl carrier protein malonyl acyl carrier protein C acyltransferase decarboxylating, EC 2.3.1.179, 2.3.1.180, 2.3.1.41
   Dodecanoyl-ACP + Malonyl-acyl-carrierprotein- => CO2 + 3-oxotetradecanoyl-acp + ACP  (cytosol_0)
   Genes: Shewanella_sp._S7_bc7__testmultiplegenomes.RAST.CDS.817 or Shewanella_sp._S7_bc7__testmultiplegenomes.RAST.CDS.899 or Shewanella_sp._S7_bc7__testmultiplegenomes.RAST.CDS.4361 or Shewanella_sp._S7_bc7__testmultiplegenomes.RAST.CDS.2951 or Shewanella_sp._S7_bc7__testmultiplegenomes.RAST.CDS.2965

18. 3R 3 Hydroxytetradecanoyl acyl carrier protein NADP plus oxidoreductase, EC 1.1.1.100, 2.3.1.85, 2.3.1.86
   NADP + HMA <=> NADPH + 3-oxotetradecanoyl-acp  (cytosol_0)
   Genes: Shewanella_sp._S7_bc7__testmultiplegenomes.RAST.CDS.4359

19. Tetradecanoyl acyl carrier protein malonyl acyl carrier protein C acyltransferase decarboxylating, EC 2.3.1.179, 2.3.1.180, 2.3.1.41
   Myristoyl-ACP + Malonyl-acyl-carrierprotein- => CO2 + 3-oxohexadecanoyl-acp + ACP  (cytosol_0)
   Genes: Shewanella_sp._S7_bc7__testmultiplegenomes.RAST.CDS.817 or Shewanella_sp._S7_bc7__testmultiplegenomes.RAST.CDS.899 or Shewanella_sp._S7_bc7__testmultiplegenomes.RAST.CDS.2948 or Shewanella_sp._S7_bc7__testmultiplegenomes.RAST.CDS.4361 or Shewanella_sp._S7_bc7__testmultiplegenomes.RAST.CDS.2951 or Shewanella_sp._S7_bc7__testmultiplegenomes.RAST.CDS.2965

20. (3R)-3-Hydroxypalmitoyl-[acyl-carrier-protein]:NADP+ oxidoreductase, EC 1.1.1.100, 2.3.1.85, 2.3.1.86
   NADP + R-3-hydroxypalmitoyl-acyl-carrierprotein- <=> NADPH + 3-oxohexadecanoyl-acp  (cytosol_0)
   Genes: Shewanella_sp._S7_bc7__testmultiplegenomes.RAST.CDS.2949 or Shewanella_sp._S7_bc7__testmultiplegenomes.RAST.CDS.4359

21. (3R)-3-Hydroxypalmitoyl-[acyl-carrier-protein] hydro-lyase, EC 2.3.1.85, 2.3.1.86, 4.2.1.59
   HMA <=> H2O + (2E)-Tetradecenoyl-[acp]  (cytosol_0)
   Genes: Shewanella_sp._S7_bc7__testmultiplegenomes.RAST.CDS.723

22. Tetradecanoyl acyl carrier protein malonyl CoA C acyltransferasedecarboxylating oxoacyl and enoyl reducing, EC 1.3.1.9, 2.3.1.86
   NADH + 2 H+ + (2E)-Tetradecenoyl-[acp] => NAD + Myristoyl-ACP  (cytosol_0)
   Genes: Shewanella_sp._S7_bc7__testmultiplegenomes.RAST.CDS.4257

23. (3R)-3-Hydroxydecanoyl-[acyl-carrier-protein]:NADP+ oxidoreductase, EC 1.1.1.100, 2.3.1.85, 2.3.1.86
   NADP + (R)-3-Hydroxydecanoyl-[acyl-carrier protein] <=> NADPH + H+ + 3-oxodecanoyl-acp  (cytosol_0)
   Genes: Shewanella_sp._S7_bc7__testmultiplegenomes.RAST.CDS.2949 or Shewanella_sp._S7_bc7__testmultiplegenomes.RAST.CDS.4359

24. (3R)-3-Hydroxybutanoyl-[acyl-carrier-protein] hydro-lyase, EC 2.3.1.85, 2.3.1.86, 4.2.1.58
   D-3-Hydroxyhexanoyl-[acp] <=> H2O + (2E)-Hexenoyl-[acp]  (cytosol_0)
   Genes: Shewanella_sp._S7_bc7__testmultiplegenomes.RAST.CDS.4111 or Shewanella_sp._S7_bc7__testmultiplegenomes.RAST.CDS.723

25. Hexanoyl acyl carrier protein malonyl CoA C acyltransferasedecarboxylating oxoacyl and enoyl reducing, EC 1.3.1.9, 2.3.1.86
   NADH + H+ + (2E)-Hexenoyl-[acp] => NAD + Hexanoyl-ACP  (cytosol_0)
   Genes: Shewanella_sp._S7_bc7__testmultiplegenomes.RAST.CDS.4257

26. Palmitate:CoA ligase (AMP-forming), EC 6.2.1.3
   ATP + CoA + Palmitate => PPi + AMP + H+ + Palmitoyl-CoA  (cytosol_0)
   Genes: Shewanella_sp._S7_bc7__testmultiplegenomes.RAST.CDS.4511 or Shewanella_sp._S7_bc7__testmultiplegenomes.RAST.CDS.2973 or Shewanella_sp._S7_bc7__testmultiplegenomes.RAST.CDS.771 or Shewanella_sp._S7_bc7__testmultiplegenomes.RAST.CDS.2666 or Shewanella_sp._S7_bc7__testmultiplegenomes.RAST.CDS.3668

27. (3R)-3-Hydroxybutanoyl-[acyl-carrier-protein] hydro-lyase, EC 2.3.1.85, 2.3.1.86, 4.2.1.58
   D-3-Hydroxydodecanoyl-[acp] <=> H2O + (2E)-Dodecenoyl-[acp]  (cytosol_0)
   Genes: Shewanella_sp._S7_bc7__testmultiplegenomes.RAST.CDS.4111 or Shewanella_sp._S7_bc7__testmultiplegenomes.RAST.CDS.723

28. Dodecanoyl acyl carrier protein malonyl CoA C acyltransferasedecarboxylating oxoacyl and enoyl reducing, EC 1.3.1.9, 2.3.1.86
   NADH + 2 H+ + (2E)-Dodecenoyl-[acp] => NAD + Dodecanoyl-ACP  (cytosol_0)
   Genes: Shewanella_sp._S7_bc7__testmultiplegenomes.RAST.CDS.4257

29. Acetyl-CoA:carbon-dioxide ligase (ADP-forming), EC 6.4.1.2
   ATP + Acetyl-CoA + H2CO3 => ADP + Phosphate + H+ + Malonyl-CoA  (cytosol_0)
   Genes: Shewanella_sp._S7_bc7__testmultiplegenomes.RAST.CDS.3404 or Shewanella_sp._S7_bc7__testmultiplegenomes.RAST.CDS.3404

30. (3R)-3-Hydroxypalmitoyl-[acyl-carrier-protein] hydro-lyase, EC 2.3.1.85, 2.3.1.86, 4.2.1.61
   R-3-hydroxypalmitoyl-acyl-carrierprotein- <=> H2O + (2E)-Hexadecenoyl-[acp]  (cytosol_0)
   Genes: Shewanella_sp._S7_bc7__testmultiplegenomes.RAST.CDS.4111 or Shewanella_sp._S7_bc7__testmultiplegenomes.RAST.CDS.723

31. Hexadecanoyl acyl carrier protein malonyl CoA C acyltransferasedecarboxylating oxoacyl and enoyl reducing, EC 1.3.1.9, 2.3.1.86
   NADH + H+ + (2E)-Hexadecenoyl-[acp] => NAD + hexadecanoyl-acp  (cytosol_0)
   Genes: Shewanella_sp._S7_bc7__testmultiplegenomes.RAST.CDS.4257

32. (3R)-3-Hydroxybutanoyl-[acyl-carrier-protein] hydro-lyase, EC 2.3.1.85, 2.3.1.86, 4.2.1.58
   (R)-3-Hydroxydecanoyl-[acyl-carrier protein] <=> H2O + H+ + (2E)-Decenoyl-[acp]  (cytosol_0)
   Genes: Shewanella_sp._S7_bc7__testmultiplegenomes.RAST.CDS.723

33. Decanoyl acyl carrier protein malonyl CoA C acyltransferasedecarboxylating oxoacyl and enoyl reducing, EC 1.3.1.9, 2.3.1.86
   NADH + 2 H+ + (2E)-Decenoyl-[acp] => NAD + Decanoyl-ACP  (cytosol_0)
   Genes: Shewanella_sp._S7_bc7__testmultiplegenomes.RAST.CDS.4257

34. decenoyl-[acyl-carrier-protein] delta2-trans-delta3-cis-isomerase, EC 5.3.3.14
   (2E)-Decenoyl-[acp] <=> cis-3-Decenoyl-[acyl-carrier protein]  (cytosol_0)
   Genes: Shewanella_sp._S7_bc7__testmultiplegenomes.RAST.CDS.723 or Shewanella_sp._S7_bc7__testmultiplegenomes.RAST.CDS.723